Pyruvate metabolism in Enterococcus faecalis B3286
Subsystem of AGORA2 Enterococcus faecalis B3286, a genome-scale metabolic model of Enterococcus faecalis B3286, version 2.01. It holds 17 reactions and 23 genes.

1. acetaldehyde dehydrogenase (acetylating) (ACALD), EC 1.2.1.10
   Acetaldehyde + CoA + NAD+ ⇌ Acetyl-CoA + H+ + NADH  (cytosol)
   Genes: SQ1_RS08545 or SQ1_RS12140
   MetaNetX MNXR353

2. Acetyl-CoA:carbon-dioxide ligase (ADP-forming) (ACCOACL), EC 6.4.1.2
   Acetyl-CoA + Carboxybiotin-carboxyl-carrier protein → Holocarboxylase (biotin covalent bound to Lys residue of apoC) + Malonyl-CoA  (cytosol)
   Genes: SQ1_RS17650 and SQ1_RS17655
   MetaNetX MNXR48676

3. Pyruvate-flavodoxin oxidoreductase (EC 1.2.7.-) (POR4), EC 1.2.7.1
   Acetyl-CoA + CO2 + Reduced ferredoxin ⇌ CoA + Oxidized ferredoxin + H+ + Pyruvate  (cytosol)
   Genes: SQ1_RS16170 or SQ1_RS14690
   MetaNetX MNXR84837

4. pyruvate formate lyase (PFL), EC 2.3.1.54
   CoA + Pyruvate → Acetyl-CoA + Formate  (cytosol)
   Genes: SQ1_RS12085 or SQ1_RS12080
   MetaNetX MNXR4175

5. phosphotransacetylase (PTAr), EC 2.3.1.8
   Acetyl-CoA + phosphate ⇌ Acetyl phosphate + CoA  (cytosol)
   Genes: SQ1_RS08790
   MetaNetX MNXR4502

6. acetate kinase (ACKr), EC 2.7.2.1
   Acetate + ATP ⇌ Acetyl phosphate + ADP  (cytosol)
   Genes: SQ1_RS13815
   MetaNetX MNXR390

7. alcohol dehydrogenase (glycerol) (ALCD19), EC 1.1.1.1
   D-Glyceraldehyde + H+ + NADH ⇌ Glycerol + NAD+  (cytosol)
   Genes: SQ1_RS13080 or SQ1_RS12185 or SQ1_RS08545
   MetaNetX MNXR68334

8. alcohol dehydrogenase (butanol) (ALCD4), EC 1.1.1.-
   butanol + NAD+ ⇌ Butanal + H+ + NADH  (cytosol)
   Genes: unknown gene and SQ1_RS04940
   MetaNetX MNXR15352

9. Dihydroxyacetone phosphotransferase (DHAPT), EC 2.7.1.121
   glycerone + Phosphoenolpyruvate → Dihydroxyacetone phosphate + Pyruvate  (cytosol)
   Genes: SQ1_RS10870 or SQ1_RS10870 or SQ1_RS10880 or SQ1_RS10875
   MetaNetX MNXR1539

10. Methylglyoxal Synthase (MGSA), EC 4.2.3.3
   Dihydroxyacetone phosphate → methylglyoxal + phosphate  (cytosol)
   Genes: SQ1_RS08740
   Rhea 17940; KEGG R01016; MetaNetX MNXR101551

11. Lactoylglutathione Lyase (LGTHL), EC 4.4.1.5
   Reduced glutathione + methylglyoxal → (R)-S-lactoylglutathionate(1-)  (cytosol)
   Genes: SQ1_RS09795
   Rhea 19072; KEGG R02530; MetaNetX MNXR100355

12. Hydroxyacylglutathione Hydrolase (GLYOX), EC 3.1.2.6
   H2O + (R)-S-lactoylglutathionate(1-) → Reduced glutathione + H+ + D-lactate  (cytosol)
   Genes: SQ1_RS15735
   Rhea 25248; KEGG R01736; MetaNetX MNXR100353

13. Lactaldehyde Dehydrogenase (LCADi), EC 1.2.1.22
   H2O + (S)-lactaldehyde + NAD+ → 2 H+ + L-lactate + NADH  (cytosol)
   Genes: SQ1_RS05220
   Rhea 14280; KEGG R01446; MetaNetX MNXR101018

14. L-Lactate dehydrogenase, irreversible (L_LACD)
   2 Ferricytochrome c + L-lactate → 2 Ferrocytochrome C + 2 H+ + Pyruvate  (cytosol)
   Genes: SQ1_RS05225 or SQ1_RS07330

15. L-Lactate dehydrogenase (ubiquinone) (L_LACD2), EC 1.1.2.3
   L-lactate + Ubiquinone-8 → Pyruvate + Ubiquinol-8  (cytosol)
   Genes: SQ1_RS07330 or SQ1_RS05225
   MetaNetX MNXR55668

16. L-Lactate dehydrogenase (menaquinone) (L_LACD3), EC 1.1.2.3
   L-lactate + Menaquinone 8 → Menaquinol 8 + Pyruvate  (cytosol)
   Genes: SQ1_RS05225 or SQ1_RS07330
   MetaNetX MNXR69304

17. Malic Enzyme (NADP) (ME2), EC 1.1.1.40
   L-malate + NADP+ → CO2 + NADPH + Pyruvate  (cytosol)
   Genes: SQ1_RS10120
   Rhea 18256; KEGG R00216; MetaNetX MNXR101443